One subsystem of SRR9205691.asm1 (Gibbons-Lab/2021_microbiome_course_data), a genome-scale metabolic model of an organism or community that the file does not name: 3 reactions and 4 genes.
The model file names no subsystems; reactions are grouped by the subsystem or pathway that their identifiers have in BiGG, VMH, KEGG or MetaCyc, so a group may be only a fragment of its pathway.

reaction | equation | compartment | EC | gene rule | PMID
2-dehydro-3-deoxy-phosphogluconate aldolase | 4 Hydroxy 2 oxoglutarate <-> Glyoxylate + Pyruvate | cytosol | 4.1.3.16, 4.1.3.42 | k141_31_101 and k141_31_39 | -
Glyoxylate oxidase | Glyoxylate + H2O + NAD+ -> 2 H+ + NADH + Oxalate | cytosol | - | k141_58_60 | -
(3R)-3-Hydroxybutanoyl-CoA hydro-lyase | (R)-3-Hydroxybutyryl-CoA <-> Crotonoyl-CoA + H2O | cytosol | 4.2.1.55 | k141_41_33 | -

Genes: k141_31_101, k141_31_39, k141_58_60, k141_41_33

Subsystem: Glyoxylate and dicarboxylate metabolism